A KEGG organism pathway
Organism: Canis lupus dingo (dingo) (Eukaryotes > Animals > Mammals > Carnivora)
Genes are placed on KEGG's reference pathway by orthology. The organism may not use every step.

Reaction sequence 1:
1. UDP-N-acetyl-alpha-D-glucosamine => N-Acetyl-D-mannosamine. UDP-N-acetyl-alpha-D-glucosamine + H2O <=> N-Acetyl-D-mannosamine + UDP (R00414, EC 3.2.1.183). Catalysed by bifunctional UDP-N-acetylglucosamine 2-epimerase / N-acetylmannosamine kinase: GNE (112649779).
2. N-Acetyl-D-mannosamine => N-Acetyl-D-mannosamine 6-phosphate. ATP + N-Acetyl-D-mannosamine <=> ADP + N-Acetyl-D-mannosamine 6-phosphate (R02705, EC 2.7.1.60). Catalysed by bifunctional UDP-N-acetylglucosamine 2-epimerase / N-acetylmannosamine kinase: GNE.
3. N-Acetyl-D-mannosamine 6-phosphate => N-Acetylneuraminate 9-phosphate. N-Acetylneuraminate 9-phosphate + Orthophosphate <=> N-Acetyl-D-mannosamine 6-phosphate + Phosphoenolpyruvate + H2O (R04435, EC 2.5.1.56, 2.5.1.57). Catalysed by sialic acid synthase: NANS (112649641).
4. N-Acetylneuraminate 9-phosphate => N-Acetylneuraminate. N-Acetylneuraminate 9-phosphate + H2O <=> N-Acetylneuraminate + Orthophosphate (R01805, EC 3.1.3.29). Catalysed by N-acylneuraminate-9-phosphatase: 112642715, NANP (112668844).
5. N-Acetylneuraminate <=> CMP-N-acetylneuraminate. CTP + N-Acetylneuraminate <=> Diphosphate + CMP-N-acetylneuraminate (R01117, EC 2.7.7.43). Catalysed by N-acylneuraminate/3-deoxy-D-glycero-D-galacto-nononate cytidylyltransferase: CMAS (112665512).
6. CMP-N-acetylneuraminate <=> CMP-N-glycoloylneuraminate. CMP-N-acetylneuraminate + 2 Ferrocytochrome b5 + Oxygen + 2 H+ <=> CMP-N-glycoloylneuraminate + 2 Ferricytochrome b5 + H2O (R01115, EC 1.14.18.2). Catalysed by CMP-N-acetylneuraminate monooxygenase: 112657055.

Reaction sequence 2:
1. D-Fructose 6-phosphate => D-Glucosamine 6-phosphate. L-Glutamine + D-Fructose 6-phosphate <=> L-Glutamate + D-Glucosamine 6-phosphate (R00768, EC 2.6.1.16). Catalysed by glutamine---fructose-6-phosphate transaminase (isomerizing): GFPT2 (112659608), GFPT1 (112674056).
2. D-Glucosamine 6-phosphate => N-Acetyl-D-glucosamine 6-phosphate. Acetyl-CoA + D-Glucosamine 6-phosphate <=> CoA + N-Acetyl-D-glucosamine 6-phosphate (R02058, EC 2.3.1.4). Catalysed by glucosamine-phosphate N-acetyltransferase: GNPNAT1 (112656894).
3. N-Acetyl-D-glucosamine 6-phosphate <=> N-Acetyl-alpha-D-glucosamine 1-phosphate (R08193, EC 5.4.2.3). Catalysed by phosphoacetylglucosamine mutase: PGM3 (112658461).
4. N-Acetyl-alpha-D-glucosamine 1-phosphate => UDP-N-acetyl-alpha-D-glucosamine. UTP + N-Acetyl-alpha-D-glucosamine 1-phosphate <=> Diphosphate + UDP-N-acetyl-alpha-D-glucosamine (R00416, EC 2.7.7.23). Catalysed by UDP-N-acetylglucosamine/UDP-N-acetylgalactosamine diphosphorylase: UAP1 (112643055), 112677482, 112677483.

Reaction sequence 3:
1. alpha-D-Glucose => alpha-D-Glucose 6-phosphate. ATP + alpha-D-Glucose <=> ADP + alpha-D-Glucose 6-phosphate (R01786, EC 2.7.1.1, 2.7.1.2). Catalysed by hexokinase: HK3 (112651170), HKDC1 (112651623), HK1 (112651928), HK2 (112664264); glucokinase: GCK (112650698).
2. alpha-D-Glucose 6-phosphate => D-Glucose 1-phosphate. D-Glucose 1-phosphate <=> alpha-D-Glucose 6-phosphate (R00959, EC 5.4.2.2). Catalysed by phosphoglucomutase: PGM1 (112647157); phosphoglucomutase / phosphopentomutase: PGM2 (112653951).
3. D-Glucose 1-phosphate => UDP-glucose. UTP + D-Glucose 1-phosphate <=> Diphosphate + UDP-glucose (R00289, EC 2.7.7.9). Catalysed by UTP--glucose-1-phosphate uridylyltransferase: UGP2 (112673517).

Reaction sequence 4:
1. D-Mannose => D-Mannose 6-phosphate. ATP + D-Mannose <=> ADP + D-Mannose 6-phosphate (R01326, EC 2.7.1.1). Catalysed by hexokinase: HK3, HKDC1, HK1, HK2.
2. D-Mannose 6-phosphate <=> D-Mannose 1-phosphate (R01818, EC 5.4.2.8). Catalysed by phosphomannomutase: PMM2 (112640393), PMM1 (112667055).
3. D-Mannose 1-phosphate => GDP-mannose. GTP + D-Mannose 1-phosphate <=> Diphosphate + GDP-mannose (R00885, EC 2.7.7.13). Catalysed by mannose-1-phosphate guanylyltransferase: GMPPA (112656422), GMPPB (112665796).

Reaction sequence 5:
1. alpha-D-Galactose => alpha-D-Galactose 1-phosphate. ATP + alpha-D-Galactose <=> ADP + alpha-D-Galactose 1-phosphate (R01092, EC 2.7.1.6). Catalysed by galactokinase: GALK1 (112672809).
2. alpha-D-Galactose 1-phosphate => UDP-alpha-D-galactose. UDP-glucose + alpha-D-Galactose 1-phosphate <=> D-Glucose 1-phosphate + UDP-alpha-D-galactose (R00955, EC 2.7.7.12). Catalysed by UDPglucose--hexose-1-phosphate uridylyltransferase: GALT (112650151).

Reaction sequence 6:
1. GDP-mannose => GDP-4-dehydro-6-deoxy-D-mannose. GDP-mannose <=> GDP-4-dehydro-6-deoxy-D-mannose + H2O (R00888, EC 4.2.1.47). Catalysed by GDPmannose 4,6-dehydratase: GMDS (112659433).
2. GDP-4-dehydro-6-deoxy-D-mannose => GDP-L-fucose. GDP-L-fucose + NADP+ <=> GDP-4-dehydro-6-deoxy-D-mannose + NADPH + H+ (R05692, EC 1.1.1.271). Catalysed by GDP-L-fucose synthase: GFUS (112662206).

Reaction sequence 7:
1. L-Fucose => L-Fucose 1-phosphate. ATP + L-Fucose <=> ADP + L-Fucose 1-phosphate (R03161, EC 2.7.1.52). Catalysed by fucokinase: FCSK (112646619).
2. L-Fucose 1-phosphate => GDP-L-fucose. GTP + L-Fucose 1-phosphate <=> Diphosphate + GDP-L-fucose (R01951, EC 2.7.7.30). Catalysed by fucose-1-phosphate guanylyltransferase: FPGT (112641049).

Reaction sequence 8 (genes listed for only part of it):
1. UDP-glucose => UDP-glucuronate. UDP-glucose + H2O + 2 NAD+ <=> UDP-glucuronate + 2 NADH + 2 H+ (R00286, EC 1.1.1.22). Catalysed by UDPglucose 6-dehydrogenase: UGDH (112653136).
2. UDP-glucuronate => UDP-D-xylose. UDP-glucuronate <=> UDP-D-xylose + CO2 (R01384, EC 4.1.1.35). Catalysed by UDP-glucuronate decarboxylase: UXS1 (112669648).
3. UDP-D-xylose <=> UDP-L-arabinose. Reaction R01473. No gene is listed for this step.

Further reactions:
  dTDP-glucose => dTDP-4-oxo-6-deoxy-D-glucose. dTDP-glucose <=> dTDP-4-oxo-6-deoxy-D-glucose + H2O (R06513, EC 4.2.1.46). Catalysed by dTDP-glucose 4,6-dehydratase: TGDS (112655918).
  D-Fructose 6-phosphate <=> D-Mannose 6-phosphate. D-Mannose 6-phosphate <=> D-Fructose 6-phosphate (R00772, EC 5.3.1.8). Catalysed by mannose-6-phosphate isomerase: MPI (112675574).
  N-Acetyl-alpha-D-galactosamine 1-phosphate => UDP-N-acetyl-D-galactosamine. UTP + N-Acetyl-alpha-D-galactosamine 1-phosphate <=> Diphosphate + UDP-N-acetyl-D-galactosamine (R10183, EC 2.7.7.83). Catalysed by UDP-N-acetylglucosamine/UDP-N-acetylgalactosamine diphosphorylase: UAP1, 112677482, 112677483.
  D-Mannose 6-phosphate => 3-Deoxy-D-glycero-D-galacto-non-2-ulopyranosonate 9-phosphate. Phosphoenolpyruvate + D-Mannose 6-phosphate + H2O <=> 3-Deoxy-D-glycero-D-galacto-non-2-ulopyranosonate 9-phosphate + Orthophosphate (R11439, EC 2.5.1.132). Catalysed by sialic acid synthase: NANS.
  3-Deoxy-D-glycero-D-galacto-non-2-ulopyranosonate => CMP-3-deoxy-D-glycero-D-galacto-non-2-ulopyranosonate. CTP + 3-Deoxy-D-glycero-D-galacto-non-2-ulopyranosonate <=> Diphosphate + CMP-3-deoxy-D-glycero-D-galacto-non-2-ulopyranosonate (R11441, EC 2.7.7.92). Catalysed by N-acylneuraminate/3-deoxy-D-glycero-D-galacto-nononate cytidylyltransferase: CMAS.
  myo-Inositol => D-Glucuronate. myo-Inositol + Oxygen <=> D-Glucuronate + H2O (R01184, EC 1.13.99.1). Catalysed by inositol oxygenase: MIOX (112665580).
  N-Acetyl-D-glucosamine => N-Acetyl-D-glucosamine 6-phosphate. ATP + N-Acetyl-D-glucosamine <=> ADP + N-Acetyl-D-glucosamine 6-phosphate (R01201, EC 2.7.1.59). Catalysed by N-acetylglucosamine kinase: NAGK (112664187).
  UDP-glucose <=> UDP-alpha-D-galactose (R00291, EC 5.1.3.2). Catalysed by UDP-glucose 4-epimerase: GALE (112660513).
  alpha-D-Glucose 6-phosphate <=> D-Fructose 6-phosphate (R13199, EC 5.3.1.9). Catalysed by glucose-6-phosphate isomerase: GPI (112645548), 112652708.
  D-Fructose => D-Fructose 6-phosphate. ATP + D-Fructose <=> ADP + D-Fructose 6-phosphate (R00760, EC 2.7.1.1). Catalysed by hexokinase: HK3, HKDC1, HK1, HK2.
  D-Glucosamine => D-Glucosamine 6-phosphate. ATP + D-Glucosamine <=> ADP + D-Glucosamine 6-phosphate (R01961, EC 2.7.1.1). Catalysed by hexokinase: HK3, HKDC1, HK1, HK2.
  N-Acetyl-D-galactosamine => N-Acetyl-alpha-D-galactosamine 1-phosphate. N-Acetyl-D-galactosamine + ATP <=> N-Acetyl-alpha-D-galactosamine 1-phosphate + ADP (R08967, EC 2.7.1.157). Catalysed by N-acetylgalactosamine kinase: GALK2 (112675953).

The pathway described above: Biosynthesis of nucleotide sugars - Canis lupus dingo (dingo)
KEGG pathway clud01250
Class: Pathway map

Modules complete in this genome:
  UDP-Glc biosynthesis, Glc => UDP-Glc (M00549)
  UDP-Gal biosynthesis, Gal => UDP-Gal (M00554)
  UDP-GlcNAc biosynthesis, eukaryotes, Fru-6P => UDP-GlcNAc (M00892)
  CMP-Neu5Ac/Neu5Gc biosynthesis, animals, UDP-GlcNAc => CMP-Neu5Ac => CMP-Neu5Gc (M00955)
  GDP-L-Fuc biosynthesis, GDP-Man => GDP-L-Fuc (M01016)
  UDP-GlcNAc biosynthesis, GlcNAc => UDP-GlcNAc (M01003)
  GDP-Man biosynthesis, Man => GDP-Man (M01015)
  GDP-L-Fuc biosynthesis, L-Fuc => GDP-L-Fuc (M01001)
  GDP-Man biosynthesis, Fru-6P => GDP-Man (M01000)
